One subsystem of AGORA2 Prevotella denticola F0289, a genome-scale metabolic model of Prevotella denticola F0289, version 2.01: 7 reactions and 8 genes.
Reactions are grouped by the subsystem they have in other AGORA2 strains.

reaction | equation | compartment | EC | gene rule | PMID
Thiamin Pyrophosphokinase (Ec 2.7.6.2) | ATP + Thiamin → AMP + H+ + Thiamine diphosphate | cytoplasm | 2.7.6.2 | g.3366.peg.1948 | -
thiaminase | H2O + Thiamin → 4-Amino-5-hydroxymethyl-2-methylpyrimidine + 4-Methyl-5-(2-hydroxyethyl)-thiazole + H+ | cytoplasm | 3.5.99.2 | g.3366.peg.1733 or g.3366.peg.1390 | -
hydroxymethylpyrimidine kinase (ATP) | 4-Amino-5-hydroxymethyl-2-methylpyrimidine + ATP → 4-Amino-2-methyl-5-phosphomethylpyrimidine + ADP + H+ | cytoplasm | 2.7.1.49 | 767031.3.peg.312 | -
phosphomethylpyrimidine kinase | 4-Amino-2-methyl-5-phosphomethylpyrimidine + ATP → 2-Methyl-4-amino-5-hydroxymethylpyrimidine diphosphate + ADP | cytoplasm | 2.7.4.7 | 767031.3.312_18.peg | -
thiamine-phosphate diphosphorylase | 2-Methyl-4-amino-5-hydroxymethylpyrimidine diphosphate + 4-Methyl-5-(2-phosphoethyl)-thiazole + H+ → Diphosphate + Thiamin monophosphate | cytoplasm | 2.5.1.3 | 767031.3.peg.1239 | -
thiamine-phosphate kinase | ATP + Thiamin monophosphate → ADP + Thiamine diphosphate | cytoplasm | 2.7.4.16 | g.3366.peg.539 | -
Thiamine-phosphate diphosphorylase | 2-Methyl-4-amino-5-hydroxymethylpyrimidine diphosphate + 4-Methyl-5-[2-(phosphonooxy)ethyl]-1,3-thiazole-2-carboxylate + 2 H+ ⇌ CO2 + Diphosphate + Thiamin monophosphate | cytoplasm | - | 767031.3.1239_5.peg | -

Subsystem: Thiamine metabolism